One subsystem of Generated by homology with MetaCyc database (JunGeng/Microbiota-D3), a genome-scale metabolic model of Bacteroides xylanisolvens: 3 reactions and 3 genes.

reaction | equation | compartment | EC | gene rule | PMID
formate--tetrahydrofolate ligase;formate:tetrahydrofolate ligase;formyltetrahydrofolate synthetase;formate:tetrahydropteroylpolyglutamate ligase;formate-tetrahydrofolate ligase | ATP + formate + H4PteGlun ⇌ ADP + FORMYL-THF-GLU-N + phosphate | system | 6.3.4.3 | INE92_RS07520 | -
methenyl tetrahydrofolate cyclohydrolase;methenyltetrahydrofolate cyclohydrolase;5,10-methenyltetrahydrofolate 5-hydrolase (decyclizing);5,10-methenyl-tetrahydropteroyl-[gamma-Glu] 5-hydrolase (decyclizing) | 5-10-METHENYL-THF-GLU-N + H2O ⇌ FORMYL-THF-GLU-N + H+ | system | 3.5.4.9 | folD or WP_008645757.1 | -
NADP-dependent methylene tetrahydrofolate dehydrogenase;NADP+-dependent methylenetetrahydrofolate dehydrogenase;NADP-dependent methylenetetrahydrofolate dehydrogenase;5,10-methylenetetrahydrofolate:NADP+ oxidoreductase | (-)CH2H4folate + NADP+ ⇌ 5-10-METHENYL-THF-GLU-N + NADPH | system | 1.5.1.5 | folD | -

Subsystem: reductive acetyl coenzyme A pathway I (homoacetogenic bacteria)